Diacylglycerol O-acyltransferase 1 (gene DGAT1, UniProt O75907, HMDBP00243, locus 8q24.3); also called ACAT-related gene product 1, Diglyceride acyltransferase, Acyl-CoA retinol O-fatty-acyltransferase, ARAT, Retinol O-fatty-acyltransferase (part 6 of 114)

Organism: Homo sapiens

Pathways
De Novo Triacylglycerol Biosynthesis TG(14:0/22:1(13Z)/16:1(9Z)) (SMP16553); De Novo Triacylglycerol Biosynthesis TG(14:0/22:1(13Z)/18:0) (SMP16548); De Novo Triacylglycerol Biosynthesis TG(14:0/22:1(13Z)/18:1(11Z)) (SMP16554); De Novo Triacylglycerol Biosynthesis TG(14:0/22:1(13Z)/18:1(9Z)) (SMP16555); De Novo Triacylglycerol Biosynthesis TG(14:0/22:1(13Z)/18:2(9Z,12Z)) (SMP16560); De Novo Triacylglycerol Biosynthesis TG(14:0/22:1(13Z)/18:3(6Z,9Z,12Z)) (SMP16561); De Novo Triacylglycerol Biosynthesis TG(14:0/22:1(13Z)/18:3(9Z,12Z,15Z)) (SMP16566); De Novo Triacylglycerol Biosynthesis TG(14:0/22:1(13Z)/18:4(6Z,9Z,12Z,15Z)) (SMP16567); De Novo Triacylglycerol Biosynthesis TG(14:0/22:1(13Z)/20:0) (SMP16549); De Novo Triacylglycerol Biosynthesis TG(14:0/22:1(13Z)/20:1(11Z)) (SMP16556); De Novo Triacylglycerol Biosynthesis TG(14:0/22:1(13Z)/20:2(11Z,14Z)) (SMP32507); De Novo Triacylglycerol Biosynthesis TG(14:0/22:1(13Z)/20:3(5Z,8Z,11Z)) (SMP16557); De Novo Triacylglycerol Biosynthesis TG(14:0/22:1(13Z)/20:3(8Z,11Z,14Z)) (SMP32508); De Novo Triacylglycerol Biosynthesis TG(14:0/22:1(13Z)/20:4(5Z,8Z,11Z,14Z)) (SMP16562); De Novo Triacylglycerol Biosynthesis TG(14:0/22:1(13Z)/20:4(8Z,11Z,14Z,17Z)) (SMP16568); De Novo Triacylglycerol Biosynthesis TG(14:0/22:1(13Z)/20:5(5Z,8Z,11Z,14Z,17Z)) (SMP16569); De Novo Triacylglycerol Biosynthesis TG(14:0/22:1(13Z)/22:0) (SMP16550); De Novo Triacylglycerol Biosynthesis TG(14:0/22:1(13Z)/22:1(13Z)) (SMP16558); De Novo Triacylglycerol Biosynthesis TG(14:0/22:1(13Z)/22:2(13Z,16Z)) (SMP16563); De Novo Triacylglycerol Biosynthesis TG(14:0/22:1(13Z)/22:4(7Z,10Z,13Z,16Z)) (SMP16564); De Novo Triacylglycerol Biosynthesis TG(14:0/22:1(13Z)/22:5(4Z,7Z,10Z,13Z,16Z)) (SMP16565); De Novo Triacylglycerol Biosynthesis TG(14:0/22:1(13Z)/22:5(7Z,10Z,13Z,16Z,19Z)) (SMP16570); De Novo Triacylglycerol Biosynthesis TG(14:0/22:1(13Z)/22:6(4Z,7Z,10Z,13Z,16Z,19Z)) (SMP16571); De Novo Triacylglycerol Biosynthesis TG(14:0/22:1(13Z)/24:0) (SMP16551); De Novo Triacylglycerol Biosynthesis TG(14:0/22:1(13Z)/24:1(15Z)) (SMP16559); De Novo Triacylglycerol Biosynthesis TG(14:0/22:2(13Z,16Z)/14:0) (SMP16680); De Novo Triacylglycerol Biosynthesis TG(14:0/22:2(13Z,16Z)/14:1(9Z)) (SMP16687); De Novo Triacylglycerol Biosynthesis TG(14:0/22:2(13Z,16Z)/15:0) (SMP16681); De Novo Triacylglycerol Biosynthesis TG(14:0/22:2(13Z,16Z)/16:0) (SMP16682); De Novo Triacylglycerol Biosynthesis TG(14:0/22:2(13Z,16Z)/16:1(9Z)) (SMP16688); De Novo Triacylglycerol Biosynthesis TG(14:0/22:2(13Z,16Z)/18:0) (SMP16683); De Novo Triacylglycerol Biosynthesis TG(14:0/22:2(13Z,16Z)/18:1(11Z)) (SMP16689); De Novo Triacylglycerol Biosynthesis TG(14:0/22:2(13Z,16Z)/18:1(9Z)) (SMP16690); De Novo Triacylglycerol Biosynthesis TG(14:0/22:2(13Z,16Z)/18:2(9Z,12Z)) (SMP16695); De Novo Triacylglycerol Biosynthesis TG(14:0/22:2(13Z,16Z)/18:3(6Z,9Z,12Z)) (SMP16696); De Novo Triacylglycerol Biosynthesis TG(14:0/22:2(13Z,16Z)/18:3(9Z,12Z,15Z)) (SMP16701); De Novo Triacylglycerol Biosynthesis TG(14:0/22:2(13Z,16Z)/18:4(6Z,9Z,12Z,15Z)) (SMP16702); De Novo Triacylglycerol Biosynthesis TG(14:0/22:2(13Z,16Z)/20:0) (SMP16684); De Novo Triacylglycerol Biosynthesis TG(14:0/22:2(13Z,16Z)/20:1(11Z)) (SMP16691); De Novo Triacylglycerol Biosynthesis TG(14:0/22:2(13Z,16Z)/20:2(11Z,14Z)) (SMP32509); De Novo Triacylglycerol Biosynthesis TG(14:0/22:2(13Z,16Z)/20:3(5Z,8Z,11Z)) (SMP16692); De Novo Triacylglycerol Biosynthesis TG(14:0/22:2(13Z,16Z)/20:3(8Z,11Z,14Z)) (SMP32510); De Novo Triacylglycerol Biosynthesis TG(14:0/22:2(13Z,16Z)/20:4(5Z,8Z,11Z,14Z)) (SMP16697); De Novo Triacylglycerol Biosynthesis TG(14:0/22:2(13Z,16Z)/20:4(8Z,11Z,14Z,17Z)) (SMP16703); De Novo Triacylglycerol Biosynthesis TG(14:0/22:2(13Z,16Z)/20:5(5Z,8Z,11Z,14Z,17Z)) (SMP16704); De Novo Triacylglycerol Biosynthesis TG(14:0/22:2(13Z,16Z)/22:0) (SMP16685); De Novo Triacylglycerol Biosynthesis TG(14:0/22:2(13Z,16Z)/22:1(13Z)) (SMP16693); De Novo Triacylglycerol Biosynthesis TG(14:0/22:2(13Z,16Z)/22:2(13Z,16Z)) (SMP16698); De Novo Triacylglycerol Biosynthesis TG(14:0/22:2(13Z,16Z)/22:4(7Z,10Z,13Z,16Z)) (SMP16699); De Novo Triacylglycerol Biosynthesis TG(14:0/22:2(13Z,16Z)/22:5(4Z,7Z,10Z,13Z,16Z)) (SMP16700); De Novo Triacylglycerol Biosynthesis TG(14:0/22:2(13Z,16Z)/22:5(7Z,10Z,13Z,16Z,19Z)) (SMP16705); De Novo Triacylglycerol Biosynthesis TG(14:0/22:2(13Z,16Z)/22:6(4Z,7Z,10Z,13Z,16Z,19Z)) (SMP16706); De Novo Triacylglycerol Biosynthesis TG(14:0/22:2(13Z,16Z)/24:0) (SMP16686); De Novo Triacylglycerol Biosynthesis TG(14:0/22:2(13Z,16Z)/24:1(15Z)) (SMP16694); De Novo Triacylglycerol Biosynthesis TG(14:0/22:4(7Z,10Z,13Z,16Z)/14:0) (SMP16707); De Novo Triacylglycerol Biosynthesis TG(14:0/22:4(7Z,10Z,13Z,16Z)/14:1(9Z)) (SMP16714); De Novo Triacylglycerol Biosynthesis TG(14:0/22:4(7Z,10Z,13Z,16Z)/15:0) (SMP16708); De Novo Triacylglycerol Biosynthesis TG(14:0/22:4(7Z,10Z,13Z,16Z)/16:0) (SMP16709); De Novo Triacylglycerol Biosynthesis TG(14:0/22:4(7Z,10Z,13Z,16Z)/16:1(9Z)) (SMP16715); De Novo Triacylglycerol Biosynthesis TG(14:0/22:4(7Z,10Z,13Z,16Z)/18:0) (SMP16710); De Novo Triacylglycerol Biosynthesis TG(14:0/22:4(7Z,10Z,13Z,16Z)/18:1(11Z)) (SMP16716); De Novo Triacylglycerol Biosynthesis TG(14:0/22:4(7Z,10Z,13Z,16Z)/18:1(9Z)) (SMP16717); De Novo Triacylglycerol Biosynthesis TG(14:0/22:4(7Z,10Z,13Z,16Z)/18:2(9Z,12Z)) (SMP16722); De Novo Triacylglycerol Biosynthesis TG(14:0/22:4(7Z,10Z,13Z,16Z)/18:3(6Z,9Z,12Z)) (SMP16723); De Novo Triacylglycerol Biosynthesis TG(14:0/22:4(7Z,10Z,13Z,16Z)/18:3(9Z,12Z,15Z)) (SMP16728); De Novo Triacylglycerol Biosynthesis TG(14:0/22:4(7Z,10Z,13Z,16Z)/18:4(6Z,9Z,12Z,15Z)) (SMP16729); De Novo Triacylglycerol Biosynthesis TG(14:0/22:4(7Z,10Z,13Z,16Z)/20:0) (SMP16711); De Novo Triacylglycerol Biosynthesis TG(14:0/22:4(7Z,10Z,13Z,16Z)/20:1(11Z)) (SMP16718); De Novo Triacylglycerol Biosynthesis TG(14:0/22:4(7Z,10Z,13Z,16Z)/20:2(11Z,14Z)) (SMP32511); De Novo Triacylglycerol Biosynthesis TG(14:0/22:4(7Z,10Z,13Z,16Z)/20:3(5Z,8Z,11Z)) (SMP16719); De Novo Triacylglycerol Biosynthesis TG(14:0/22:4(7Z,10Z,13Z,16Z)/20:3(8Z,11Z,14Z)) (SMP32512); De Novo Triacylglycerol Biosynthesis TG(14:0/22:4(7Z,10Z,13Z,16Z)/20:4(5Z,8Z,11Z,14Z)) (SMP16724); De Novo Triacylglycerol Biosynthesis TG(14:0/22:4(7Z,10Z,13Z,16Z)/20:4(8Z,11Z,14Z,17Z)) (SMP16730); De Novo Triacylglycerol Biosynthesis TG(14:0/22:4(7Z,10Z,13Z,16Z)/20:5(5Z,8Z,11Z,14Z,17Z)) (SMP16731); De Novo Triacylglycerol Biosynthesis TG(14:0/22:4(7Z,10Z,13Z,16Z)/22:0) (SMP16712); De Novo Triacylglycerol Biosynthesis TG(14:0/22:4(7Z,10Z,13Z,16Z)/22:1(13Z)) (SMP16720); De Novo Triacylglycerol Biosynthesis TG(14:0/22:4(7Z,10Z,13Z,16Z)/22:2(13Z,16Z)) (SMP16725); De Novo Triacylglycerol Biosynthesis TG(14:0/22:4(7Z,10Z,13Z,16Z)/22:4(7Z,10Z,13Z,16Z)) (SMP16726); De Novo Triacylglycerol Biosynthesis TG(14:0/22:4(7Z,10Z,13Z,16Z)/22:5(4Z,7Z,10Z,13Z,16Z)) (SMP16727); De Novo Triacylglycerol Biosynthesis TG(14:0/22:4(7Z,10Z,13Z,16Z)/22:5(7Z,10Z,13Z,16Z,19Z)) (SMP16732); De Novo Triacylglycerol Biosynthesis TG(14:0/22:4(7Z,10Z,13Z,16Z)/22:6(4Z,7Z,10Z,13Z,16Z,19Z)) (SMP16733); De Novo Triacylglycerol Biosynthesis TG(14:0/22:4(7Z,10Z,13Z,16Z)/24:0) (SMP16713); De Novo Triacylglycerol Biosynthesis TG(14:0/22:4(7Z,10Z,13Z,16Z)/24:1(15Z)) (SMP16721); De Novo Triacylglycerol Biosynthesis TG(14:0/22:5(4Z,7Z,10Z,13Z,16Z)/14:0) (SMP16734); De Novo Triacylglycerol Biosynthesis TG(14:0/22:5(4Z,7Z,10Z,13Z,16Z)/14:1(9Z)) (SMP16741); De Novo Triacylglycerol Biosynthesis TG(14:0/22:5(4Z,7Z,10Z,13Z,16Z)/15:0) (SMP16735); De Novo Triacylglycerol Biosynthesis TG(14:0/22:5(4Z,7Z,10Z,13Z,16Z)/16:0) (SMP16736); De Novo Triacylglycerol Biosynthesis TG(14:0/22:5(4Z,7Z,10Z,13Z,16Z)/16:1(9Z)) (SMP16742); De Novo Triacylglycerol Biosynthesis TG(14:0/22:5(4Z,7Z,10Z,13Z,16Z)/18:0) (SMP16737); De Novo Triacylglycerol Biosynthesis TG(14:0/22:5(4Z,7Z,10Z,13Z,16Z)/18:1(11Z)) (SMP16743); De Novo Triacylglycerol Biosynthesis TG(14:0/22:5(4Z,7Z,10Z,13Z,16Z)/18:1(9Z)) (SMP16744); De Novo Triacylglycerol Biosynthesis TG(14:0/22:5(4Z,7Z,10Z,13Z,16Z)/18:2(9Z,12Z)) (SMP16749); De Novo Triacylglycerol Biosynthesis TG(14:0/22:5(4Z,7Z,10Z,13Z,16Z)/18:3(6Z,9Z,12Z)) (SMP16750); De Novo Triacylglycerol Biosynthesis TG(14:0/22:5(4Z,7Z,10Z,13Z,16Z)/18:3(9Z,12Z,15Z)) (SMP16755); De Novo Triacylglycerol Biosynthesis TG(14:0/22:5(4Z,7Z,10Z,13Z,16Z)/18:4(6Z,9Z,12Z,15Z)) (SMP16756); De Novo Triacylglycerol Biosynthesis TG(14:0/22:5(4Z,7Z,10Z,13Z,16Z)/20:0) (SMP16738); De Novo Triacylglycerol Biosynthesis TG(14:0/22:5(4Z,7Z,10Z,13Z,16Z)/20:1(11Z)) (SMP16745); De Novo Triacylglycerol Biosynthesis TG(14:0/22:5(4Z,7Z,10Z,13Z,16Z)/20:2(11Z,14Z)) (SMP32513); De Novo Triacylglycerol Biosynthesis TG(14:0/22:5(4Z,7Z,10Z,13Z,16Z)/20:3(5Z,8Z,11Z)) (SMP16746); De Novo Triacylglycerol Biosynthesis TG(14:0/22:5(4Z,7Z,10Z,13Z,16Z)/20:3(8Z,11Z,14Z)) (SMP32514); De Novo Triacylglycerol Biosynthesis TG(14:0/22:5(4Z,7Z,10Z,13Z,16Z)/20:4(5Z,8Z,11Z,14Z)) (SMP16751); De Novo Triacylglycerol Biosynthesis TG(14:0/22:5(4Z,7Z,10Z,13Z,16Z)/20:4(8Z,11Z,14Z,17Z)) (SMP16757); De Novo Triacylglycerol Biosynthesis TG(14:0/22:5(4Z,7Z,10Z,13Z,16Z)/20:5(5Z,8Z,11Z,14Z,17Z)) (SMP16758); De Novo Triacylglycerol Biosynthesis TG(14:0/22:5(4Z,7Z,10Z,13Z,16Z)/22:0) (SMP16739); De Novo Triacylglycerol Biosynthesis TG(14:0/22:5(4Z,7Z,10Z,13Z,16Z)/22:1(13Z)) (SMP16747); De Novo Triacylglycerol Biosynthesis TG(14:0/22:5(4Z,7Z,10Z,13Z,16Z)/22:2(13Z,16Z)) (SMP16752); De Novo Triacylglycerol Biosynthesis TG(14:0/22:5(4Z,7Z,10Z,13Z,16Z)/22:4(7Z,10Z,13Z,16Z)) (SMP16753); De Novo Triacylglycerol Biosynthesis TG(14:0/22:5(4Z,7Z,10Z,13Z,16Z)/22:5(4Z,7Z,10Z,13Z,16Z)) (SMP16754); De Novo Triacylglycerol Biosynthesis TG(14:0/22:5(4Z,7Z,10Z,13Z,16Z)/22:5(7Z,10Z,13Z,16Z,19Z)) (SMP16759); De Novo Triacylglycerol Biosynthesis TG(14:0/22:5(4Z,7Z,10Z,13Z,16Z)/22:6(4Z,7Z,10Z,13Z,16Z,19Z)) (SMP16760); De Novo Triacylglycerol Biosynthesis TG(14:0/22:5(4Z,7Z,10Z,13Z,16Z)/24:0) (SMP16740); De Novo Triacylglycerol Biosynthesis TG(14:0/22:5(4Z,7Z,10Z,13Z,16Z)/24:1(15Z)) (SMP16748); De Novo Triacylglycerol Biosynthesis TG(14:0/22:5(7Z,10Z,13Z,16Z,19Z)/14:0) (SMP16869); De Novo Triacylglycerol Biosynthesis TG(14:0/22:5(7Z,10Z,13Z,16Z,19Z)/14:1(9Z)) (SMP16876); De Novo Triacylglycerol Biosynthesis TG(14:0/22:5(7Z,10Z,13Z,16Z,19Z)/15:0) (SMP16870); De Novo Triacylglycerol Biosynthesis TG(14:0/22:5(7Z,10Z,13Z,16Z,19Z)/16:0) (SMP16871); De Novo Triacylglycerol Biosynthesis TG(14:0/22:5(7Z,10Z,13Z,16Z,19Z)/16:1(9Z)) (SMP16877); De Novo Triacylglycerol Biosynthesis TG(14:0/22:5(7Z,10Z,13Z,16Z,19Z)/18:0) (SMP16872); De Novo Triacylglycerol Biosynthesis TG(14:0/22:5(7Z,10Z,13Z,16Z,19Z)/18:1(11Z)) (SMP16878); De Novo Triacylglycerol Biosynthesis TG(14:0/22:5(7Z,10Z,13Z,16Z,19Z)/18:1(9Z)) (SMP16879); De Novo Triacylglycerol Biosynthesis TG(14:0/22:5(7Z,10Z,13Z,16Z,19Z)/18:2(9Z,12Z)) (SMP16884); De Novo Triacylglycerol Biosynthesis TG(14:0/22:5(7Z,10Z,13Z,16Z,19Z)/18:3(6Z,9Z,12Z)) (SMP16885); De Novo Triacylglycerol Biosynthesis TG(14:0/22:5(7Z,10Z,13Z,16Z,19Z)/18:3(9Z,12Z,15Z)) (SMP16890); De Novo Triacylglycerol Biosynthesis TG(14:0/22:5(7Z,10Z,13Z,16Z,19Z)/18:4(6Z,9Z,12Z,15Z)) (SMP16891); De Novo Triacylglycerol Biosynthesis TG(14:0/22:5(7Z,10Z,13Z,16Z,19Z)/20:0) (SMP16873); De Novo Triacylglycerol Biosynthesis TG(14:0/22:5(7Z,10Z,13Z,16Z,19Z)/20:1(11Z)) (SMP16880); De Novo Triacylglycerol Biosynthesis TG(14:0/22:5(7Z,10Z,13Z,16Z,19Z)/20:2(11Z,14Z)) (SMP32515); De Novo Triacylglycerol Biosynthesis TG(14:0/22:5(7Z,10Z,13Z,16Z,19Z)/20:3(5Z,8Z,11Z)) (SMP16881); De Novo Triacylglycerol Biosynthesis TG(14:0/22:5(7Z,10Z,13Z,16Z,19Z)/20:3(8Z,11Z,14Z)) (SMP32516); De Novo Triacylglycerol Biosynthesis TG(14:0/22:5(7Z,10Z,13Z,16Z,19Z)/20:4(5Z,8Z,11Z,14Z)) (SMP16886); De Novo Triacylglycerol Biosynthesis TG(14:0/22:5(7Z,10Z,13Z,16Z,19Z)/20:4(8Z,11Z,14Z,17Z)) (SMP16892); De Novo Triacylglycerol Biosynthesis TG(14:0/22:5(7Z,10Z,13Z,16Z,19Z)/20:5(5Z,8Z,11Z,14Z,17Z)) (SMP16893); De Novo Triacylglycerol Biosynthesis TG(14:0/22:5(7Z,10Z,13Z,16Z,19Z)/22:0) (SMP16874); De Novo Triacylglycerol Biosynthesis TG(14:0/22:5(7Z,10Z,13Z,16Z,19Z)/22:1(13Z)) (SMP16882); De Novo Triacylglycerol Biosynthesis TG(14:0/22:5(7Z,10Z,13Z,16Z,19Z)/22:2(13Z,16Z)) (SMP16887); De Novo Triacylglycerol Biosynthesis TG(14:0/22:5(7Z,10Z,13Z,16Z,19Z)/22:4(7Z,10Z,13Z,16Z)) (SMP16888); De Novo Triacylglycerol Biosynthesis TG(14:0/22:5(7Z,10Z,13Z,16Z,19Z)/22:5(4Z,7Z,10Z,13Z,16Z)) (SMP16889); De Novo Triacylglycerol Biosynthesis TG(14:0/22:5(7Z,10Z,13Z,16Z,19Z)/22:5(7Z,10Z,13Z,16Z,19Z)) (SMP16894); De Novo Triacylglycerol Biosynthesis TG(14:0/22:5(7Z,10Z,13Z,16Z,19Z)/22:6(4Z,7Z,10Z,13Z,16Z,19Z)) (SMP16895); De Novo Triacylglycerol Biosynthesis TG(14:0/22:5(7Z,10Z,13Z,16Z,19Z)/24:0) (SMP16875); De Novo Triacylglycerol Biosynthesis TG(14:0/22:5(7Z,10Z,13Z,16Z,19Z)/24:1(15Z)) (SMP16883); De Novo Triacylglycerol Biosynthesis TG(14:0/22:6(4Z,7Z,10Z,13Z,16Z,19Z)/14:0) (SMP16896); De Novo Triacylglycerol Biosynthesis TG(14:0/22:6(4Z,7Z,10Z,13Z,16Z,19Z)/14:1(9Z)) (SMP16903); De Novo Triacylglycerol Biosynthesis TG(14:0/22:6(4Z,7Z,10Z,13Z,16Z,19Z)/15:0) (SMP16897); De Novo Triacylglycerol Biosynthesis TG(14:0/22:6(4Z,7Z,10Z,13Z,16Z,19Z)/16:0) (SMP16898); De Novo Triacylglycerol Biosynthesis TG(14:0/22:6(4Z,7Z,10Z,13Z,16Z,19Z)/16:1(9Z)) (SMP16904); De Novo Triacylglycerol Biosynthesis TG(14:0/22:6(4Z,7Z,10Z,13Z,16Z,19Z)/18:0) (SMP16899); De Novo Triacylglycerol Biosynthesis TG(14:0/22:6(4Z,7Z,10Z,13Z,16Z,19Z)/18:1(11Z)) (SMP16905); De Novo Triacylglycerol Biosynthesis TG(14:0/22:6(4Z,7Z,10Z,13Z,16Z,19Z)/18:1(9Z)) (SMP16906); De Novo Triacylglycerol Biosynthesis TG(14:0/22:6(4Z,7Z,10Z,13Z,16Z,19Z)/18:2(9Z,12Z)) (SMP16911); De Novo Triacylglycerol Biosynthesis TG(14:0/22:6(4Z,7Z,10Z,13Z,16Z,19Z)/18:3(6Z,9Z,12Z)) (SMP16912); De Novo Triacylglycerol Biosynthesis TG(14:0/22:6(4Z,7Z,10Z,13Z,16Z,19Z)/18:3(9Z,12Z,15Z)) (SMP16917); De Novo Triacylglycerol Biosynthesis TG(14:0/22:6(4Z,7Z,10Z,13Z,16Z,19Z)/18:4(6Z,9Z,12Z,15Z)) (SMP16918); De Novo Triacylglycerol Biosynthesis TG(14:0/22:6(4Z,7Z,10Z,13Z,16Z,19Z)/20:0) (SMP16900); De Novo Triacylglycerol Biosynthesis TG(14:0/22:6(4Z,7Z,10Z,13Z,16Z,19Z)/20:1(11Z)) (SMP16907); De Novo Triacylglycerol Biosynthesis TG(14:0/22:6(4Z,7Z,10Z,13Z,16Z,19Z)/20:2(11Z,14Z)) (SMP32517); De Novo Triacylglycerol Biosynthesis TG(14:0/22:6(4Z,7Z,10Z,13Z,16Z,19Z)/20:3(5Z,8Z,11Z)) (SMP16908); De Novo Triacylglycerol Biosynthesis TG(14:0/22:6(4Z,7Z,10Z,13Z,16Z,19Z)/20:3(8Z,11Z,14Z)) (SMP32518); De Novo Triacylglycerol Biosynthesis TG(14:0/22:6(4Z,7Z,10Z,13Z,16Z,19Z)/20:4(5Z,8Z,11Z,14Z)) (SMP16913); De Novo Triacylglycerol Biosynthesis TG(14:0/22:6(4Z,7Z,10Z,13Z,16Z,19Z)/20:4(8Z,11Z,14Z,17Z)) (SMP16919); De Novo Triacylglycerol Biosynthesis TG(14:0/22:6(4Z,7Z,10Z,13Z,16Z,19Z)/20:5(5Z,8Z,11Z,14Z,17Z)) (SMP16920); De Novo Triacylglycerol Biosynthesis TG(14:0/22:6(4Z,7Z,10Z,13Z,16Z,19Z)/22:0) (SMP16901); De Novo Triacylglycerol Biosynthesis TG(14:0/22:6(4Z,7Z,10Z,13Z,16Z,19Z)/22:1(13Z)) (SMP16909); De Novo Triacylglycerol Biosynthesis TG(14:0/22:6(4Z,7Z,10Z,13Z,16Z,19Z)/22:2(13Z,16Z)) (SMP16914); De Novo Triacylglycerol Biosynthesis TG(14:0/22:6(4Z,7Z,10Z,13Z,16Z,19Z)/22:4(7Z,10Z,13Z,16Z)) (SMP16915); De Novo Triacylglycerol Biosynthesis TG(14:0/22:6(4Z,7Z,10Z,13Z,16Z,19Z)/22:5(4Z,7Z,10Z,13Z,16Z)) (SMP16916); De Novo Triacylglycerol Biosynthesis TG(14:0/22:6(4Z,7Z,10Z,13Z,16Z,19Z)/22:5(7Z,10Z,13Z,16Z,19Z)) (SMP16921); De Novo Triacylglycerol Biosynthesis TG(14:0/22:6(4Z,7Z,10Z,13Z,16Z,19Z)/22:6(4Z,7Z,10Z,13Z,16Z,19Z)) (SMP16922); De Novo Triacylglycerol Biosynthesis TG(14:0/22:6(4Z,7Z,10Z,13Z,16Z,19Z)/24:0) (SMP16902); De Novo Triacylglycerol Biosynthesis TG(14:0/22:6(4Z,7Z,10Z,13Z,16Z,19Z)/24:1(15Z)) (SMP16910); De Novo Triacylglycerol Biosynthesis TG(14:0/24:0/14:0) (SMP16356); De Novo Triacylglycerol Biosynthesis TG(14:0/24:0/14:1(9Z)) (SMP16363); De Novo Triacylglycerol Biosynthesis TG(14:0/24:0/15:0) (SMP16357); De Novo Triacylglycerol Biosynthesis TG(14:0/24:0/16:0) (SMP16358); De Novo Triacylglycerol Biosynthesis TG(14:0/24:0/16:1(9Z)) (SMP16364); De Novo Triacylglycerol Biosynthesis TG(14:0/24:0/18:0) (SMP16359); De Novo Triacylglycerol Biosynthesis TG(14:0/24:0/18:1(11Z)) (SMP16365); De Novo Triacylglycerol Biosynthesis TG(14:0/24:0/18:1(9Z)) (SMP16366); De Novo Triacylglycerol Biosynthesis TG(14:0/24:0/18:2(9Z,12Z)) (SMP16371); De Novo Triacylglycerol Biosynthesis TG(14:0/24:0/18:3(6Z,9Z,12Z)) (SMP16372); De Novo Triacylglycerol Biosynthesis TG(14:0/24:0/18:3(9Z,12Z,15Z)) (SMP16377); De Novo Triacylglycerol Biosynthesis TG(14:0/24:0/18:4(6Z,9Z,12Z,15Z)) (SMP16378); De Novo Triacylglycerol Biosynthesis TG(14:0/24:0/20:0) (SMP16360); De Novo Triacylglycerol Biosynthesis TG(14:0/24:0/20:1(11Z)) (SMP16367); De Novo Triacylglycerol Biosynthesis TG(14:0/24:0/20:2(11Z,14Z)) (SMP32519); De Novo Triacylglycerol Biosynthesis TG(14:0/24:0/20:3(5Z,8Z,11Z)) (SMP16368); De Novo Triacylglycerol Biosynthesis TG(14:0/24:0/20:3(8Z,11Z,14Z)) (SMP32520); De Novo Triacylglycerol Biosynthesis TG(14:0/24:0/20:4(5Z,8Z,11Z,14Z)) (SMP16373); De Novo Triacylglycerol Biosynthesis TG(14:0/24:0/20:4(8Z,11Z,14Z,17Z)) (SMP16379); De Novo Triacylglycerol Biosynthesis TG(14:0/24:0/20:5(5Z,8Z,11Z,14Z,17Z)) (SMP16380); De Novo Triacylglycerol Biosynthesis TG(14:0/24:0/22:0) (SMP16361); De Novo Triacylglycerol Biosynthesis TG(14:0/24:0/22:1(13Z)) (SMP16369); De Novo Triacylglycerol Biosynthesis TG(14:0/24:0/22:2(13Z,16Z)) (SMP16374); De Novo Triacylglycerol Biosynthesis TG(14:0/24:0/22:4(7Z,10Z,13Z,16Z)) (SMP16375); De Novo Triacylglycerol Biosynthesis TG(14:0/24:0/22:5(4Z,7Z,10Z,13Z,16Z)) (SMP16376); De Novo Triacylglycerol Biosynthesis TG(14:0/24:0/22:5(7Z,10Z,13Z,16Z,19Z)) (SMP16381); De Novo Triacylglycerol Biosynthesis TG(14:0/24:0/22:6(4Z,7Z,10Z,13Z,16Z,19Z)) (SMP16382); De Novo Triacylglycerol Biosynthesis TG(14:0/24:0/24:0) (SMP16362); De Novo Triacylglycerol Biosynthesis TG(14:0/24:0/24:1(15Z)) (SMP16370); De Novo Triacylglycerol Biosynthesis TG(14:0/24:1(15Z)/14:0) (SMP16572); De Novo Triacylglycerol Biosynthesis TG(14:0/24:1(15Z)/14:1(9Z)) (SMP16579); De Novo Triacylglycerol Biosynthesis TG(14:0/24:1(15Z)/15:0) (SMP16573); De Novo Triacylglycerol Biosynthesis TG(14:0/24:1(15Z)/16:0) (SMP16574); De Novo Triacylglycerol Biosynthesis TG(14:0/24:1(15Z)/16:1(9Z)) (SMP16580); De Novo Triacylglycerol Biosynthesis TG(14:0/24:1(15Z)/18:0) (SMP16575); De Novo Triacylglycerol Biosynthesis TG(14:0/24:1(15Z)/18:1(11Z)) (SMP16581); De Novo Triacylglycerol Biosynthesis TG(14:0/24:1(15Z)/18:1(9Z)) (SMP16582); De Novo Triacylglycerol Biosynthesis TG(14:0/24:1(15Z)/18:2(9Z,12Z)) (SMP16587); De Novo Triacylglycerol Biosynthesis TG(14:0/24:1(15Z)/18:3(6Z,9Z,12Z)) (SMP16588); De Novo Triacylglycerol Biosynthesis TG(14:0/24:1(15Z)/18:3(9Z,12Z,15Z)) (SMP16593); De Novo Triacylglycerol Biosynthesis TG(14:0/24:1(15Z)/18:4(6Z,9Z,12Z,15Z)) (SMP16594); De Novo Triacylglycerol Biosynthesis TG(14:0/24:1(15Z)/20:0) (SMP16576); De Novo Triacylglycerol Biosynthesis TG(14:0/24:1(15Z)/20:1(11Z)) (SMP16583); De Novo Triacylglycerol Biosynthesis TG(14:0/24:1(15Z)/20:2(11Z,14Z)) (SMP32521); De Novo Triacylglycerol Biosynthesis TG(14:0/24:1(15Z)/20:3(5Z,8Z,11Z)) (SMP16584); De Novo Triacylglycerol Biosynthesis TG(14:0/24:1(15Z)/20:3(8Z,11Z,14Z)) (SMP32522); De Novo Triacylglycerol Biosynthesis TG(14:0/24:1(15Z)/20:4(5Z,8Z,11Z,14Z)) (SMP16589); De Novo Triacylglycerol Biosynthesis TG(14:0/24:1(15Z)/20:4(8Z,11Z,14Z,17Z)) (SMP16595); De Novo Triacylglycerol Biosynthesis TG(14:0/24:1(15Z)/20:5(5Z,8Z,11Z,14Z,17Z)) (SMP16596); De Novo Triacylglycerol Biosynthesis TG(14:0/24:1(15Z)/22:0) (SMP16577); De Novo Triacylglycerol Biosynthesis TG(14:0/24:1(15Z)/22:1(13Z)) (SMP16585); De Novo Triacylglycerol Biosynthesis TG(14:0/24:1(15Z)/22:2(13Z,16Z)) (SMP16590); De Novo Triacylglycerol Biosynthesis TG(14:0/24:1(15Z)/22:4(7Z,10Z,13Z,16Z)) (SMP16591); De Novo Triacylglycerol Biosynthesis TG(14:0/24:1(15Z)/22:5(4Z,7Z,10Z,13Z,16Z)) (SMP16592); De Novo Triacylglycerol Biosynthesis TG(14:0/24:1(15Z)/22:5(7Z,10Z,13Z,16Z,19Z)) (SMP16597); De Novo Triacylglycerol Biosynthesis TG(14:0/24:1(15Z)/22:6(4Z,7Z,10Z,13Z,16Z,19Z)) (SMP16598); De Novo Triacylglycerol Biosynthesis TG(14:0/24:1(15Z)/24:0) (SMP16578); De Novo Triacylglycerol Biosynthesis TG(14:0/24:1(15Z)/24:1(15Z)) (SMP16586); De Novo Triacylglycerol Biosynthesis TG(14:1(9Z)/14:0/14:1(9Z)) (SMP20639); De Novo Triacylglycerol Biosynthesis TG(14:1(9Z)/14:0/16:1(9Z)) (SMP20640); De Novo Triacylglycerol Biosynthesis TG(14:1(9Z)/14:0/18:1(11Z)) (SMP20641); De Novo Triacylglycerol Biosynthesis TG(14:1(9Z)/14:0/18:1(9Z)) (SMP20642); De Novo Triacylglycerol Biosynthesis TG(14:1(9Z)/14:0/18:2(9Z,12Z)) (SMP20647); De Novo Triacylglycerol Biosynthesis TG(14:1(9Z)/14:0/18:3(6Z,9Z,12Z)) (SMP20648); De Novo Triacylglycerol Biosynthesis TG(14:1(9Z)/14:0/18:3(9Z,12Z,15Z)) (SMP20653); De Novo Triacylglycerol Biosynthesis TG(14:1(9Z)/14:0/18:4(6Z,9Z,12Z,15Z)) (SMP20654); De Novo Triacylglycerol Biosynthesis TG(14:1(9Z)/14:0/20:1(11Z)) (SMP20643); De Novo Triacylglycerol Biosynthesis TG(14:1(9Z)/14:0/20:2(11Z,14Z)) (SMP32523); De Novo Triacylglycerol Biosynthesis TG(14:1(9Z)/14:0/20:3(5Z,8Z,11Z)) (SMP20644); De Novo Triacylglycerol Biosynthesis TG(14:1(9Z)/14:0/20:3(8Z,11Z,14Z)) (SMP32524)